One subsystem of glcAnaerobicNH4_2 (SBRG/MetPath), a genome-scale metabolic model of Escherichia coli str. K-12 substr. MG1655: 14 reactions and 15 genes.

1. D-serine dehydrogenase
   NADP+ + D-Serine ⇌ 2-Aminomalonate semialdehyde + H+ + NADPH  (cytosol)
   Genes: ydfG

2. L-serine dehydrogenase, EC 1.1.1.276
   NADP+ + L-Serine ⇌ 2-Aminomalonate semialdehyde + H+ + NADPH  (cytosol)
   Genes: ydfG

3. Glycerate kinase, EC 2.7.1.165, 2.7.1.31
   ATP + (R)-Glycerate → D-Glycerate 2-phosphate + ADP + H+  (cytosol)
   Genes: garK

4. N-methyltryptophan oxidase, EC 1.5.3.2
   N-Methyltryptophan + H2O + O2 → Formaldehyde + Hydrogen peroxide + L-Tryptophan  (cytosol)
   Genes: solA

5. Phosphoglycerate dehydrogenase, EC 1.1.1.95
   3-Phospho-D-glycerate + NAD+ → 3-Phosphohydroxypyruvate + H+ + NADH  (cytosol)
   Genes: serA

6. Phosphoserine transaminase, EC 2.6.1.52
   3-Phosphohydroxypyruvate + L-Glutamate → 2-Oxoglutarate + O-Phospho-L-serine  (cytosol)
   Genes: serC

7. Phosphoserine phosphatase (L-serine), EC 3.1.3.3
   H2O + O-Phospho-L-serine → Phosphate + L-Serine  (cytosol)
   Genes: serB

8. Glycine hydroxymethyltransferase, reversible, EC 2.1.2.1
   L-Serine + 5,6,7,8-Tetrahydrofolate ⇌ Glycine + H2O + 5,10-Methylenetetrahydrofolate  (cytosol)
   Genes: glyA

9. Glycine C-acetyltransferase, EC 2.3.1.29, 2.3.1.37
   Acetyl-CoA + Glycine ⇌ L-2-Amino-3-oxobutanoate + CoA  (cytosol)
   Genes: kbl

10. L-serine deaminase, EC 4.3.1.15, 4.3.1.17, 4.3.1.19
   L-Serine → Ammonium + Pyruvate  (cytosol)
   Genes: tdcG or sdaA or sdaB or tnaA

11. Phospho-L-serine phosphatase (periplasmic), EC 3.1.3.3
   H2O + O-Phospho-L-serine → Phosphate + L-Serine  (periplasm)
   Genes: aphA

12. Sarcosine oxidase, EC 1.5.3.1
   H2O + O2 + Sarcosine → Formaldehyde + Glycine + Hydrogen peroxide  (cytosol)
   Genes: solA

13. D-serine deaminase, EC 4.3.1.18
   D-Serine → Ammonium + Pyruvate  (cytosol)
   Genes: dsdA

14. L-threonine dehydrogenase, EC 1.1.1.103
   NAD+ + L-Threonine → L-2-Amino-3-oxobutanoate + H+ + NADH  (cytosol)
   Genes: tdh

Genes: ydfG, glyA, kbl, garK, solA, serA, serC, serB, aphA, dsdA, tdcG, sdaA, sdaB, tnaA, tdh

Subsystem: Glycine and Serine Metabolism